One subsystem of AGORA2 Streptococcus mutans 15VF2, a genome-scale metabolic model of Streptococcus mutans 15VF2, version 2.01: 10 reactions and 1 gene.

- Adenosyl cobyrinate diamide + 4 ATP + 4 L-glutamine + 4 H2O → adenosyl-cobyric acid + 4 ADP + 4 L-glutamate + 4 H+ + 4 phosphate in the cytosol. adenosylcobyric acid synthase (glutamine-hydrolysing) (EC 6.3.5.10), encoded by 857145.3.422.peg.
- ATP + Cobinamide + H+ ⇌ Adenosyl cobinamide + triphosphate(5-) in the cytosol. Cobinamide adenyltransferase (EC 2.5.1.17), no gene assigned.
- Adenosyl cobinamide + ATP → Adenosyl cobinamide phosphate + ADP + H+ in the cytosol. Adenosyl cobinamide kinase (EC 2.7.1.156), no gene assigned.
- Adenosyl cobinamide phosphate + GTP + H+ → Adenosine-GDP-cobinamide + Diphosphate in the cytosol. Adenosyl cobinamide phosphate guanyltransferase (EC 2.7.1.156), no gene assigned.
- Adenosine-GDP-cobinamide + N1-(alpha-D-ribosyl)-5,6-dimethylbenzimidazole → Adenosylcobalamin + GMP + H+ in the cytosol. Adenosylcobalamin 5-phosphate synthase (EC 3.1.3.73), no gene assigned.
- 3 Fumarate + Protoporphyrinogen IX → Protoporphyrin + 3 Succinate in the cytosol. protoporphyrinogen oxidase (anaerobic) (EC 1.3.3.4), no gene assigned.
- N1-(5-Phospho-alpha-D-ribosyl)-5,6-dimethylbenzimidazole + H2O → phosphate + N1-(alpha-D-ribosyl)-5,6-dimethylbenzimidazole in the cytosol. alpha-ribazole 5-phosphate phosphatase (EC 3.1.3.-), no gene assigned.
- 2 S-Adenosyl-L-methionine + Uroporphyrinogen III → 2 S-Adenosyl-L-homocysteine + dihydrosirohydrochlorin + H+ in the cytosol. uroporphyrinogen methyltransferase (EC 2.1.1.107), no gene assigned.
- dihydrosirohydrochlorin + NAD+ → H+ + NADH + sirohydrochlorin in the cytosol. sirohydrochlorin dehydrogenase (NAD) (EC 1.3.1.76, 2.1.1.107), no gene assigned.
- Fe2+ + sirohydrochlorin → 3 H+ + Siroheme in the cytosol. sirohydrochlorin ferrochelatase (EC 2.1.1.107, 1.3.1.76, 4.99.1.4), no gene assigned.

Subsystem: Vitamin B12 metabolism